One subsystem of AGORA2 Staphylococcus aureus M0404, a genome-scale metabolic model of Staphylococcus aureus M0404, version 2.01: 33 reactions and 33 genes.

- H2O + Salicin 6-phosphate → 2-(Hydroxymethyl)phenol + D-Glucose 6-phosphate in the cytosol. 6-phospho-beta-glucosidase (EC 3.2.1.86), encoded by B962_RS17605. MetaNetX MNXR68225.
- D-Glucose 6-phosphate ⇌ beta-D-glucose 6-phosphate in the cytosol. alpha-D-Glucose 6-phosphate ketol-isomerase (EC 5.3.1.9), encoded by B962_RS07365. MetaNetX MNXR69084.
- beta-D-glucose 6-phosphate ⇌ D-Fructose 6-phosphate in the cytosol. beta-D-Glucose 6-phosphate ketol-isomerase (EC 5.3.1.9), encoded by B962_RS07365. MetaNetX MNXR82946.
- ATP + D-Fructose 6-phosphate → ADP + D-Fructose 1,6-bisphosphate + H+ in the cytosol. Phosphofructokinase (EC 2.7.1.11), encoded by 1224929.3.1435_22.peg. MetaNetX MNXR102507.
- D-Fructose 1,6-bisphosphate ⇌ Dihydroxyacetone phosphate + Glyceraldehyde 3-phosphate in the cytosol. Fructose-Bisphosphate Aldolase (EC 4.1.2.13), encoded by 1224929.3.1845_5.peg or 1224929.3.2317_4.peg. Rhea 14732; KEGG R01068; MetaNetX MNXR99459.
- Dihydroxyacetone phosphate ⇌ Glyceraldehyde 3-phosphate in the cytosol. Triose-Phosphate Isomerase (EC 5.3.1.1), encoded by 1224929.3.468_45.peg. KEGG R01015; MetaNetX MNXR104918.
- Glyceraldehyde 3-phosphate + NAD+ + phosphate ⇌ 3-Phospho-D-glyceroyl phosphate + H+ + NADH in the cytosol. Glyceraldehyde-3-Phosphate Dehydrogenase (EC 1.2.1.12, 1.2.1.59), no gene assigned. Rhea 10303; KEGG R01061; MetaNetX MNXR100040.
- 3-Phospho-D-glyceroyl phosphate + H2O → 3-Phospho-D-glycerate + H+ + phosphate in the cytosol. Acylphosphatase (EC 3.6.1.7), encoded by B962_RS09555. KEGG R01515; MetaNetX MNXR95410.
- 3-Phospho-D-glycerate + ATP ⇌ 3-Phospho-D-glyceroyl phosphate + ADP in the cytosol. Phosphoglycerate Kinase (EC 2.7.2.3), encoded by 1224929.3.467_30.peg. Rhea 14804; KEGG R01512; MetaNetX MNXR102538.
- Glyceraldehyde 3-phosphate + NADP+ + phosphate ⇌ 3-Phospho-D-glyceroyl phosphate + H+ + NADPH in the cytosol. D-Glyceraldehyde-3-phosphate:NADP+ oxidoreductase(phosphorylating) (EC 1.2.1.13, 1.2.1.59), encoded by 1224929.3.1424_15.peg or 1224929.3.1658_12.peg. MetaNetX MNXR50925.
- D-Glycerate 2-phosphate ⇌ 3-Phospho-D-glycerate in the cytosol. Phosphoglycerate Mutase (EC 5.4.2.1, 5.4.2.11, 5.4.2.12), encoded by 1224929.3.2133_33.peg or 1224929.3.469_34.peg. Rhea 15904; KEGG R01518; MetaNetX MNXR102547.
- D-Fructose 1,6-bisphosphate + H2O → D-Fructose 6-phosphate + phosphate in the cytosol. Fructose-Bisphosphatase (EC 3.1.3.11), encoded by 1224929.3.2226_9.peg. MetaNetX MNXR99465.
- D-Glucose 6-phosphate ⇌ D-Fructose 6-phosphate in the cytosol. Glucose-6-Phosphate Isomerase (EC 5.3.1.9), encoded by 1224929.3.627_27.peg. MetaNetX MNXR102535.
- D-Glucose 1-phosphate ⇌ D-Glucose 6-phosphate in the cytosol. Phosphoglucomutase (EC 5.4.2.2, 5.4.2.5, 5.4.2.8), no gene assigned. KEGG R08639; MetaNetX MNXR102548.
- H2O + Salicin 6-phosphate → 2-(Hydroxymethyl)phenol + beta-D-glucose 6-phosphate in the cytosol. Salicin 6 phosphate glucohydrolase (EC 3.2.1.86), encoded by B962_RS17605. MetaNetX MNXR54928.
- Arbutin 6-phosphate + H2O → D-Glucose 6-phosphate + Hydroquinone in the cytosol. Arbutin 6-phosphate glucohydrolase (EC 3.2.1.86), encoded by B962_RS17605. MetaNetX MNXR80352.
- Arbutin 6-phosphate + H2O → beta-D-glucose 6-phosphate + Hydroquinone in the cytosol. Arbutin 6-phosphate glucohydrolase (EC 3.2.1.86), encoded by B962_RS17605. MetaNetX MNXR79708.
- Ethanol + NAD+ ⇌ Acetaldehyde + H+ + NADH in the cytosol. alcohol dehydrogenase (ethanol) (EC 1.1.1.1, 1.1.1.71), encoded by B962_RS17030 or B962_RS05720. Rhea 25293; KEGG R00754; MetaNetX MNXR95725.
- Acetaldehyde + H2O + NAD+ → Acetate + 2 H+ + NADH in the cytosol. Aldehyde Dehydrogenase (Acetaldehyde, NAD) (EC 1.2.1.3, 1.2.1.5), encoded by B962_RS12590 or B962_RS13490. Rhea 25297; KEGG R00710; MetaNetX MNXR95749.
- Acetate + ATP + CoA → Acetyl-CoA + AMP + Diphosphate in the cytosol. Acetyl Coenzyme A Synthetase (EC 6.2.1.1), encoded by B962_RS11495. Rhea 23179; KEGG R00235; MetaNetX MNXR95413.
- S-Acetyldihydrolipoamide + CoA ⇌ Acetyl-CoA + dihydrolipoamide in the cytosol. pyruvate dehydrogenase (dihydrolipoamide) reversible (EC 2.3.1.12), encoded by B962_RS08015. MetaNetX MNXR55828.
- dihydrolipoamide + NAD+ → H+ + lipoamide + NADH in the cytosol. pyruvate dehydrogenase (dihydrolipoamide dehydrogenase) (EC 1.8.1.4), encoded by B962_RS10465 or B962_RS08020 or B962_RS05665. MetaNetX MNXR55548.
- Acetaldehyde + Thiamine diphosphate ⇌ Hydroxy ethyl Thiamin diphosphate in the cytosol. Thiamin diphosphate carboxylase, encoded by B962_RS17220. MetaNetX MNXR73687.
- D-Glyceraldehyde + H2O + NAD+ → D-glycerate + 2 H+ + NADH in the cytosol. aldehyde dehydrogenase D glyceraldehyde NAD, encoded by B962_RS13490 or B962_RS12590.
- 6-Phospho-beta-D-glucosyl-(1,4)-D-glucose + H2O → D-Glucose 6-phosphate + D-glucose in the cytosol. 6-phospho-beta-glucosidase (EC 3.2.1.86), encoded by B962_RS17605. MetaNetX MNXR93692.
- beta D-glucose ⇌ D-glucose in the cytosol. aldose 1-epimerase (glucose), reversible (EC 5.1.3.3), encoded by B962_RS14545. MetaNetX MNXR93728.
- ATP + D-glucose → ADP + D-Glucose 6-phosphate + H+ in the cytosol. Hexokinase (D-Glucose:ATP) (EC 2.7.1.1, 2.7.1.2), encoded by B962_RS10605. Rhea 17828; KEGG R00299; MetaNetX MNXR100612.
- D-Glycerate 2-phosphate ⇌ H2O + Phosphoenolpyruvate in the cytosol. Enolase (EC 4.2.1.11), encoded by 1224929.3.470_3.peg. Rhea 10167; KEGG R00658; MetaNetX MNXR97932.
- ADP + H+ + Phosphoenolpyruvate → ATP + Pyruvate in the cytosol. Pyruvate Kinase (EC 2.7.1.40), encoded by 1224929.3.1434_36.peg. Rhea 18160; KEGG R00200; MetaNetX MNXR103371.
- L-lactate + NAD+ ⇌ H+ + NADH + Pyruvate in the cytosol. L-Lactate Dehydrogenase (EC 1.1.1.27), encoded by B962_RS15835 or B962_RS17480. Rhea 23447; KEGG R00703; MetaNetX MNXR101040.
- ATP + D-Fructose 1-phosphate → ADP + D-Fructose 1,6-bisphosphate + H+ in the cytosol. fructose-1-phosphate kinase (EC 2.7.1.56), encoded by B962_RS06180 and B962_RS13850. MetaNetX MNXR2301.
- ATP + beta D-glucose → ADP + beta-D-glucose 6-phosphate + H+ in the cytosol. ATPD-glucose 6-phosphotransferase (EC 2.7.1.1), encoded by B962_RS10605. MetaNetX MNXR5673.
- ATP + D-Tagatose 6-phosphate → ADP + H+ + D-Tagatose 1,6-biphosphate in the cytosol. Phosphofructokinase (EC 2.7.1.11), encoded by (B962_RS13850 and B962_RS06180) or B962_RS11325. MetaNetX MNXR4173.

Genes: B962_RS17605, B962_RS11495, B962_RS09555, B962_RS17030, B962_RS05720, B962_RS12590, B962_RS13490, 1224929.3.470_3.peg, 1224929.3.1845_5.peg, 1224929.3.2317_4.peg, 1224929.3.2226_9.peg, B962_RS06180, B962_RS13850, B962_RS07365, B962_RS14545, 1224929.3.1424_15.peg, 1224929.3.1658_12.peg, B962_RS10605, B962_RS15835, B962_RS17480, B962_RS08015, B962_RS10465, B962_RS08020, B962_RS05665, 1224929.3.1435_22.peg, B962_RS11325, 1224929.3.627_27.peg, 1224929.3.467_30.peg, 1224929.3.2133_33.peg, 1224929.3.469_34.peg, 1224929.3.1434_36.peg, B962_RS17220, 1224929.3.468_45.peg

Subsystem: Glycolysis/gluconeogenesis